blankName (saracardoso/Metabolic_Models): Transport reactions (part 11 of 20)
Organism: Homo sapiens
4034 reactions and 586 genes.

- beta-carotene [cytosol] ⇌ beta-carotene [extracellular]. MAR08696, no gene assigned.
- dopamine-3-O-sulfate [cytosol] → dopamine-3-O-sulfate [extracellular]. MAR08723, no gene assigned.
- 3 Na+ [extracellular] + selenate [extracellular] → 3 Na+ [cytosol] + selenate [cytosol]. MAR08732, encoded by SLC13A1. Closed in the default model.
- D-tagatose [extracellular] → D-tagatose [cytosol]. MAR08760, no gene assigned.
- phenylacetylglutamine [cytosol] ⇌ phenylacetylglutamine [extracellular]. MAR08797, no gene assigned.
- dehydroascorbic acid [cytosol] → dehydroascorbic acid [extracellular]. MAR08846, encoded by SLC2A3 or SLC2A1 or SLC2A4. Closed in the default model.
- 3,5,3-triiodothyronine-4-sulfate [cytosol] → 3,5,3-triiodothyronine-4-sulfate [extracellular]. MAR08849, no gene assigned. Closed in the default model.
- ATP [cytosol] + H2O [cytosol] + testosterone glucuronide [cytosol] → ADP [cytosol] + H+ [cytosol] + Pi [cytosol] + testosterone glucuronide [extracellular]. MAR08850, encoded by ABCC1.
- testosterone [cytosol] ⇌ testosterone [extracellular]. MAR08852, no gene assigned.
- 3 Na+ [extracellular] + thiosulfate [extracellular] → 3 Na+ [cytosol] + thiosulfate [cytosol]. MAR08853, encoded by SLC13A1. Closed in the default model.
- thromboxane A2 [cytosol] ⇌ thromboxane A2 [extracellular]. MAR08854, no gene assigned.
- H2O [cytosol] + urea [cytosol] → H2O [extracellular] + urea [extracellular]. MAR08861, encoded by SLC14A2 or SLC14A1. Closed in the default model.
- 12-hydroxydodecanoic acid [cytosol] → 12-hydroxydodecanoic acid [extracellular]. MAR08863, no gene assigned. Closed in the default model.
- 14-hydroxytetradecanoic acid [cytosol] → 14-hydroxytetradecanoic acid [extracellular]. MAR08864, no gene assigned. Closed in the default model.
- 16-hydroxyhexadecanoic acid [cytosol] → 16-hydroxyhexadecanoic acid [extracellular]. MAR08865, no gene assigned. Closed in the default model.
- 19-hydroxytestosterone [cytosol] ⇌ 19-hydroxytestosterone [extracellular]. MAR08866, no gene assigned.
- aflatoxin B1-exo-8,9-epoxide [cytosol] ⇌ aflatoxin B1-exo-8,9-epoxide [extracellular]. MAR08869, no gene assigned.
- estradiol-17beta [cytosol] ⇌ estradiol-17beta [extracellular]. MAR08870, no gene assigned.
- IV3NeuAc,III3Fuc-nLc4Cer [cytosol] → IV3NeuAc,III3Fuc-nLc4Cer [extracellular]. MAR08873, no gene assigned. Closed in the default model.
- globoside [cytosol] ⇌ globoside [extracellular]. MAR08878, no gene assigned.
- GD1beta [cytosol] ⇌ GD1beta [extracellular]. MAR08881, no gene assigned.
- GD1c [cytosol] → GD1c [extracellular]. MAR08883, no gene assigned. Closed in the default model.
- betaine [extracellular] + 2 Na+ [extracellular] → betaine [cytosol] + 2 Na+ [cytosol]. MAR08889, encoded by SLC6A12. Closed in the default model.
- ATP [cytosol] + H2O [cytosol] + K+ [extracellular] → ADP [cytosol] + H+ [cytosol] + K+ [cytosol] + Pi [cytosol]. MAR08892 (EC 3.6.3.10), encoded by (ATP4A and ATP4B) or (ATP12A and ATP4B). Closed in the default model.
- glycerate [cytosol] → glycerate [extracellular]. MAR08893, no gene assigned.
- GP1calpha [cytosol] ⇌ GP1calpha [extracellular]. MAR08896, no gene assigned.
- GP1c [cytosol] → GP1c [extracellular]. MAR08898, no gene assigned. Closed in the default model.
- GQ1balpha [cytosol] ⇌ GQ1balpha [extracellular]. MAR08899, no gene assigned.
- GQ1b [cytosol] ⇌ GQ1b [extracellular]. MAR08901, no gene assigned.
- GT1a [cytosol] ⇌ GT1a [extracellular]. MAR08903, no gene assigned.
- 4-hydroxy-17beta-estradiol [cytosol] ⇌ 4-hydroxy-17beta-estradiol [extracellular]. MAR08905, no gene assigned.
- 4-hydroxyphenylacetate [cytosol] ⇌ 4-hydroxyphenylacetate [extracellular]. MAR08907, no gene assigned.
- lactose [Golgi apparatus] → lactose [cytosol]. MAR08913, no gene assigned. Closed in the default model.
- lactose [cytosol] → lactose [lysosome]. MAR08763, no gene assigned. Closed in the default model.
- Na+ [extracellular] + NH3 [cytosol] → Na+ [cytosol] + NH3 [extracellular]. MAR08925, encoded by SLC9A3 or SLC9A1 or SLC9A2. Closed in the default model.
- (1R,2S)-naphthalene 1,2-oxide [cytosol] ⇌ (1R,2S)-naphthalene 1,2-oxide [extracellular]. MAR08927, no gene assigned.
- progesterone [cytosol] ⇌ progesterone [extracellular]. MAR08931, no gene assigned.
- XTP [cytosol] ⇌ XTP [extracellular]. MAR09173, no gene assigned.
- itaconate [cytosol] → itaconate [extracellular]. MAR09175, no gene assigned. Closed in the default model.
- estriol [cytosol] ⇌ estriol [extracellular]. MAR09176, no gene assigned.
- D-arginine [cytosol] ⇌ D-arginine [extracellular]. MAR09182, no gene assigned.
- ADP-glucose [cytosol] ⇌ ADP-glucose [extracellular]. MAR09183, no gene assigned.
- ADP-mannose [cytosol] ⇌ ADP-mannose [extracellular]. MAR09184, no gene assigned.
- D-ribulose [cytosol] ⇌ D-ribulose [extracellular]. MAR09185, no gene assigned.
- glucose-1,6-bisphosphate [cytosol] ⇌ glucose-1,6-bisphosphate [extracellular]. MAR09187, no gene assigned.
- hyodeoxycholate [cytosol] → hyodeoxycholate [extracellular]. MAR09188, no gene assigned. Closed in the default model.
- glycodeoxycholate [cytosol] → glycodeoxycholate [extracellular]. MAR09189, no gene assigned. Closed in the default model.
- adrenaline [cytosol] → adrenaline [extracellular]. MAR09192, encoded by SLC22A2 or SLC29A4 or SLC22A1. Closed in the default model.
- agmatine [cytosol] → agmatine [extracellular]. MAR09193, encoded by SLC22A2. Closed in the default model.
- lipoic acid [extracellular] + 2 Na+ [extracellular] → lipoic acid [cytosol] + 2 Na+ [cytosol]. MAR09608, encoded by SLC5A6.
- Na+ [extracellular] + succinate [extracellular] → Na+ [cytosol] + succinate [cytosol]. MAR09610, encoded by SLC13A2.
- L-iduronic acid [cytosol] → L-iduronic acid [extracellular]. MAR09636, no gene assigned.
- 4-aminobutanal [cytosol] ⇌ 4-aminobutanal [extracellular]. MAR09638, no gene assigned.
- alloxan [cytosol] → alloxan [extracellular]. MAR09639, no gene assigned. Closed in the default model.
- sphingosine [cytosol] ⇌ sphingosine [extracellular]. MAR09641, no gene assigned.
- ADP-ribose-2-phosphate [cytosol] → ADP-ribose-2-phosphate [extracellular]. MAR09642, no gene assigned. Closed in the default model.
- G00040 [cytosol] ⇌ G00040 [extracellular]. MAR09643, no gene assigned.
- G00079 [cytosol] → G00079 [extracellular]. MAR09644, no gene assigned. Closed in the default model.
- G00082 [cytosol] → G00082 [extracellular]. MAR09645, no gene assigned. Closed in the default model.
- V3(NeuAc)2-Gb5Cer [cytosol] ⇌ V3(NeuAc)2-Gb5Cer [extracellular]. MAR09647, no gene assigned.
- G00086 [cytosol] → G00086 [extracellular]. MAR09651, no gene assigned. Closed in the default model.
- homovanillate [cytosol] → homovanillate [extracellular]. MAR09652, no gene assigned.
- 4-hydroxyretinoic acid [cytosol] → 4-hydroxyretinoic acid [extracellular]. MAR09656, no gene assigned. Closed in the default model.
- 3-deoxy-D-glycero-D-galacto-2-nonulosonic acid [cytosol] ⇌ 3-deoxy-D-glycero-D-galacto-2-nonulosonic acid [extracellular]. MAR09657, no gene assigned.
- eumelanin [cytosol] ⇌ eumelanin [extracellular]. MAR09659, no gene assigned.
- dolichol [cytosol] → dolichol [extracellular]. MAR09720, no gene assigned.
- glycogen [cytosol] ⇌ glycogen [extracellular]. MAR09728, no gene assigned.
- D-glucitol [cytosol] ⇌ D-glucitol [extracellular]. MAR04312, encoded by ARCN1 or COPE or COPA or COPB1 or COPG2 or COPG1 or COPB2.
- creatine-phosphate [mitochondria] → creatine-phosphate [cytosol]. MAR08430, no gene assigned. Closed in the default model.
- creatine-phosphate [cytosol] → creatine-phosphate [extracellular]. Transport of Creatine Phosphate, Extracellular (Assumed Diffusion), no gene assigned. Closed in the default model.
- (S)-3-sulfolactate [mitochondria] → (S)-3-sulfolactate [cytosol]. MAR08070, no gene assigned.
- (S)-3-sulfolactate [cytosol] → (S)-3-sulfolactate [extracellular]. MAR08071, no gene assigned.
- SAM [cytosol] → SAM [mitochondria]. MAR09015, encoded by SLC25A26. PMID 14674884.
- CDP [cytosol] → CDP [mitochondria]. MAR09019, no gene assigned.
- pentanoyl-CoA [cytosol] ⇌ pentanoyl-CoA [mitochondria]. MAR00166, no gene assigned.
- heptanoyl-CoA [cytosol] → heptanoyl-CoA [mitochondria]. MAR00172, no gene assigned. Closed in the default model.
- octanoyl-CoA [cytosol] → octanoyl-CoA [mitochondria]. MAR00175, no gene assigned. Closed in the default model.
- nonanoyl-CoA [cytosol] → nonanoyl-CoA [mitochondria]. MAR00178, no gene assigned. Closed in the default model.
- decanoyl-CoA [cytosol] ⇌ decanoyl-CoA [mitochondria]. MAR00182, no gene assigned.
- undecanoyl-CoA [cytosol] → undecanoyl-CoA [mitochondria]. MAR00185, no gene assigned. Closed in the default model.
- acyl-CoA pool [cytosol] → acyl-CoA pool [mitochondria]. MAR00578, no gene assigned. PMID 1550861.
- CL pool [cytosol] ⇌ CL pool [mitochondria]. MAR00587, no gene assigned.
- 5(S)-HPETE [cytosol] ⇌ 5(S)-HPETE [mitochondria]. MAR00962, no gene assigned.
- 5-oxo-6-trans-LTB4 [cytosol] ⇌ 5-oxo-6-trans-LTB4 [mitochondria]. MAR01145, no gene assigned.
- 3-oxo-10(R)-hydroxy-octadeca-(6E,8E,12Z)-trienoate [cytosol] ⇌ 3-oxo-10(R)-hydroxy-octadeca-(6E,8E,12Z)-trienoate [mitochondria]. MAR01173, no gene assigned.
- 5-oxo-(6E)-12-epi-LTB4 [cytosol] ⇌ 5-oxo-(6E)-12-epi-LTB4 [mitochondria]. MAR01187, no gene assigned.
- 3-oxo-10(S)-hydroxy-octadeca-(6E,8E,12Z)-trienoate [cytosol] ⇌ 3-oxo-10(S)-hydroxy-octadeca-(6E,8E,12Z)-trienoate [mitochondria]. MAR01215, no gene assigned.
- 20-COOH-10,11-dihydro-LTB4 [cytosol] ⇌ 20-COOH-10,11-dihydro-LTB4 [mitochondria]. MAR01243, no gene assigned.
- 10,11-dihydro-LTB4-CoA [cytosol] → 10,11-dihydro-LTB4-CoA [mitochondria]. MAR01267, no gene assigned. Closed in the default model.
- 10,11-dihydro-12-epi-LTB4 [cytosol] ⇌ 10,11-dihydro-12-epi-LTB4 [mitochondria]. MAR01284, no gene assigned.
- HMG-CoA [cytosol] ⇌ HMG-CoA [mitochondria]. MAR01572, no gene assigned.
- 5beta-cholestan-3alpha,7alpha,12alpha-triol [cytosol] ⇌ 5beta-cholestan-3alpha,7alpha,12alpha-triol [mitochondria]. MAR01602, no gene assigned. PMID 12543708.
- cholesterol-STAR [cytosol] → cholesterol-STAR [mitochondria]. MAR01925, no gene assigned. Closed in the default model.
- isocaproic-aldehyde [mitochondria] → isocaproic-aldehyde [cytosol]. MAR01930, no gene assigned.
- isocaproic-aldehyde [cytosol] ⇌ isocaproic-aldehyde [extracellular]. MAR08100, no gene assigned.
- pregnenolone [cytosol] ⇌ pregnenolone [mitochondria]. MAR01936, no gene assigned.
- 11-deoxycortisol [cytosol] → 11-deoxycortisol [mitochondria]. MAR01994, no gene assigned. PMID 15583024. Closed in the default model.
- cortisol [cytosol] ⇌ cortisol [mitochondria]. MAR01997, no gene assigned.
- 11-deoxycorticosterone [cytosol] → 11-deoxycorticosterone [mitochondria]. MAR02008, no gene assigned. PMID 15583024.
- aldosterone [mitochondria] → aldosterone [cytosol]. MAR02012, no gene assigned.
- aldosterone [cytosol] ⇌ aldosterone [extracellular]. MAR02013, no gene assigned.
- estrone-2,3-quinone [cytosol] ⇌ estrone-2,3-quinone [mitochondria]. MAR02065, no gene assigned.
- estrone-3,4-quinone [cytosol] ⇌ estrone-3,4-quinone [mitochondria]. MAR02080, no gene assigned.
- 17beta-estradiol-3,4-quinone [cytosol] + H+ [inner mitochondria] → 17beta-estradiol-3,4-quinone [mitochondria] + H+ [mitochondria]. MAR02094, no gene assigned.
- 17beta-estradiol-2,3-quinone [cytosol] ⇌ 17beta-estradiol-2,3-quinone [mitochondria]. MAR02105, no gene assigned.
- 2-methyl-3-oxopropanoate [cytosol] ⇌ 2-methyl-3-oxopropanoate [mitochondria]. MAR03762, no gene assigned.
- methylmalonate [cytosol] → methylmalonate [mitochondria]. MAR03789, no gene assigned. Closed in the default model.
- L-glutamate 5-semialdehyde [cytosol] ⇌ L-glutamate 5-semialdehyde [mitochondria]. MAR03818, no gene assigned.
- H2O2 [cytosol] → H2O2 [mitochondria]. MAR03946, no gene assigned. Closed in the default model.
- aminoacetone [mitochondria] → aminoacetone [cytosol]. MAR03954, no gene assigned.
- aminoacetone [extracellular] ⇌ aminoacetone [cytosol]. Assumed Passive Diffusion into Extracellular Space, no gene assigned.
- thiamin-PP [cytosol] + H+ [inner mitochondria] → H+ [mitochondria] + thiamin-PP [mitochondria]. MAR04205, no gene assigned. Closed in the default model.
- nicotinamide D-ribonucleotide [cytosol] → nicotinamide D-ribonucleotide [mitochondria]. MAR04266, no gene assigned. Closed in the default model.
- phenylacetaldehyde [cytosol] + H+ [inner mitochondria] → H+ [mitochondria] + phenylacetaldehyde [mitochondria]. MAR04684, no gene assigned. Closed in the default model.
- pantetheine [cytosol] → pantetheine [mitochondria]. MAR04720, no gene assigned. Closed in the default model.
- N-pantothenoylcysteine [cytosol] ⇌ N-pantothenoylcysteine [mitochondria]. MAR04729, no gene assigned.
- 2-aminoadipate 6-semialdehyde [cytosol] + L-2-aminoadipate [mitochondria] → 2-aminoadipate 6-semialdehyde [mitochondria] + L-2-aminoadipate [cytosol]. MAR04738, no gene assigned. Closed in the default model.
- protoporphyrinogen IX [cytosol] → protoporphyrinogen IX [mitochondria]. MAR04754, encoded by ABCB6.
- protoporphyrin [cytosol] → protoporphyrin [mitochondria]. MAR04756, encoded by ABCB6. Closed in the default model.
- heme [cytosol] → heme [mitochondria]. MAR04760, encoded by ABCB6. PMID 17785948. Closed in the default model.
- GDP [cytosol] + GTP [mitochondria] → GDP [mitochondria] + GTP [cytosol]. MAR04843, encoded by ALDH3A1 or ALDH3B2 or ALDH1A3. PMID 11078702. Closed in the default model.
- dUMP [mitochondria] → dUMP [cytosol]. MAR04850, no gene assigned. PMID 12657464, 14519855, 16194150.
- dUMP [cytosol] ⇌ dUMP [nucleus]. MAR07859, no gene assigned.
- malonate [cytosol] + Pi [mitochondria] → malonate [mitochondria] + Pi [cytosol]. MAR04870, encoded by SLC25A10. PMID 14598172, 10585886, 4424886, 4441366, 5099217, 8329439. Closed in the default model.
- malonate [cytosol] + sulfate [mitochondria] → malonate [mitochondria] + sulfate [cytosol]. MAR04871, encoded by SLC25A10. PMID 14598172, 10585886, 4424886, 4441366, 5099217, 8329439. Closed in the default model.
- malonate [cytosol] + sulfite [mitochondria] → malonate [mitochondria] + sulfite [cytosol]. MAR04872, encoded by SLC25A10. PMID 14598172, 10585886, 4424886, 4441366, 5099217, 8329439. Closed in the default model.
- NH3 [cytosol] → NH3 [mitochondria]. MAR04874, no gene assigned. PMID 3888072. Closed in the default model.
- H2O [cytosol] ⇌ H2O [mitochondria]. MAR04888, encoded by AQP8. PMID 3888072, 4684694.
- O2 [cytosol] ⇌ O2 [mitochondria]. MAR04898, no gene assigned.
- ATP [cytosol] + Pi [mitochondria] → ATP [mitochondria] + Pi [cytosol]. MAR04905, no gene assigned. PMID 8132483.
- CoA [cytosol] → CoA [mitochondria]. MAR04914, encoded by SLC25A16 or SLC25A42. PMID 14598172, 19429682. Closed in the default model.
- CO2 [cytosol] → CO2 [mitochondria]. MAR04922, no gene assigned. PMID 3888072, 911815. Closed in the default model.
- urea [cytosol] ⇌ urea [mitochondria]. MAR04951, encoded by AQP9. PMID 10505683, 10747366, 11546670, 12571750, 12856182, 8514890, 9124577.
- thymine [cytosol] → thymine [mitochondria]. MAR04979, no gene assigned. PMID 12838422, 168203, 3728675, 8438778, 12006583, 14747464, 16595656, 17187757, 17279066, 6778226, 7479738, 7419607, 1260500.
- dGMP [mitochondria] → dGMP [cytosol]. MAR04998, no gene assigned. Closed in the default model.
- dihydrothymine [mitochondria] → dihydrothymine [cytosol]. MAR05014, no gene assigned. PMID 1260500.
- dihydrothymine [cytosol] + Na+ [cytosol] → Na+ [extracellular] + dihydrothymine [extracellular]. Transport of 5, 6-Dihydrothymine, Sodium Symport (EC 3.1.1.4), no gene assigned. Closed in the default model.
- dihydrothymine [cytosol] ⇌ dihydrothymine [extracellular]. Transport of 5, 6-Dihydrothymine, Diffusion (EC 3.1.1.4), no gene assigned.
- NH4+ [cytosol] → NH4+ [mitochondria]. MAR05022, encoded by RHAG or RHBG or RHCG. Closed in the default model.
- guanosine [mitochondria] → guanosine [cytosol]. MAR05036, encoded by SLC29A1. PMID 12838422, 12006583, 14747464, 16595656, 17187757, 17279066, 7479738.
- guanosine [cytosol] → guanosine [extracellular]. MAR05037, encoded by SLC29A1 or SLC29A2. PMID 12838422, 12006583, 14747464, 16595656, 17187757, 17279066, 7479738. Closed in the default model.
- guanosine [extracellular] + Na+ [extracellular] → guanosine [cytosol] + Na+ [cytosol]. MAR05129, encoded by SLC28A2 or SLC28A3. PMID 12856181, 10772724. Closed in the default model.
- guanosine [cytosol] ⇌ guanosine [lysosome]. MAR07729, encoded by SLC29A3.
- guanosine [extracellular] + 2 Na+ [extracellular] → guanosine [cytosol] + 2 Na+ [cytosol]. MAR06360, encoded by SLC28A3. PMID 12856181.
- guanosine [extracellular] + H+ [extracellular] → guanosine [cytosol] + H+ [cytosol]. Guanosine Transport in via Proton Symport Reversible, encoded by SLC28A3. Closed in the default model.
- Pi [cytosol] + H+ [inner mitochondria] → H+ [mitochondria] + Pi [mitochondria]. MAR05043, encoded by SLC25A3. PMID 14598172, 18406340, 2670944, 8132483.
- mitoApo-[ACP] [cytosol] → mitoApo-[ACP] [mitochondria]. MAR05222, no gene assigned. Closed in the default model.
- STAR [mitochondria] → STAR [cytosol]. MAR05225, no gene assigned. Closed in the default model.
- STAR [cytosol] → STAR [lysosome]. MAR05224, no gene assigned. Closed in the default model.
- dTMP [cytosol] ⇌ dTMP [mitochondria]. MAR05304, no gene assigned. PMID 17124168.
- propanoyl-CoA [cytosol] → propanoyl-CoA [mitochondria]. MAR05361, no gene assigned. Closed in the default model.
- ADP [cytosol] + ATP [mitochondria] ⇌ ADP [mitochondria] + ATP [cytosol]. MAR06328, encoded by SLC25A5 or SLC25A4 or SLC25A6. PMID 1459, 18406340, 8132483, 14598172.
- ATP [mitochondria] + dATP [cytosol] → ATP [cytosol] + dATP [mitochondria]. MAR06338, encoded by SLC25A19. PMID 14598172.
- ATP [mitochondria] + dGTP [cytosol] → ATP [cytosol] + dGTP [mitochondria]. MAR06339, encoded by SLC25A19. PMID 14598172.
- ATP [mitochondria] + dUTP [cytosol] → ATP [cytosol] + dUTP [mitochondria]. MAR06340, encoded by SLC25A19. PMID 14598172.
- ADP [mitochondria] + dATP [cytosol] → ADP [cytosol] + dATP [mitochondria]. MAR06341, encoded by SLC25A19. PMID 14598172.
- ADP [mitochondria] + dGTP [cytosol] → ADP [cytosol] + dGTP [mitochondria]. MAR06342, encoded by SLC25A19. PMID 14598172.
- ADP [mitochondria] + dUTP [cytosol] → ADP [cytosol] + dUTP [mitochondria]. MAR06343, encoded by SLC25A19. PMID 14598172.
- 3-carboxy-alpha-chromanol [cytosol] ⇌ 3-carboxy-alpha-chromanol [mitochondria]. MAR06438, no gene assigned.
- gamma-carboxyethyl-hydroxychroman [mitochondria] → gamma-carboxyethyl-hydroxychroman [cytosol]. MAR06454, no gene assigned.
- 13-carboxy-gamma-tocopherol [cytosol] → 13-carboxy-gamma-tocopherol [mitochondria]. MAR06469, no gene assigned.
- FAD [mitochondria] + FADH2 [cytosol] → FAD [cytosol] + FADH2 [mitochondria]. MAR06513, no gene assigned. Closed in the default model.
- hydrogen-cyanide [cytosol] ⇌ hydrogen-cyanide [mitochondria]. MAR06517, no gene assigned.
- 4-hydroxybenzoate [cytosol] ⇌ 4-hydroxybenzoate [mitochondria]. MAR06890, no gene assigned.
- all-trans-decaprenyl-diphosphate [cytosol] ⇌ all-trans-decaprenyl-diphosphate [mitochondria]. MAR06902, no gene assigned.
- H+ [cytosol] → H+ [mitochondria]. MAR07638, encoded by SLC25A14 or UCP1 or SLC25A27 or UCP3 or UCP2. Closed in the default model.
- glyoxalate [cytosol] → glyoxalate [mitochondria]. MAR07708, no gene assigned. Closed in the default model.
- succinyl-CoA [cytosol] + H+ [inner mitochondria] → H+ [mitochondria] + succinyl-CoA [mitochondria]. MAR07757, encoded by DBI.
- SAH [cytosol] + SAM [mitochondria] ⇌ SAH [mitochondria] + SAM [cytosol]. MAR07769, encoded by SLC25A26. PMID 14674884.
- ATP [mitochondria] + dTTP [cytosol] → ATP [cytosol] + dTTP [mitochondria]. MAR07833, encoded by SLC25A19.
- ADP [mitochondria] + dTTP [cytosol] → ADP [cytosol] + dTTP [mitochondria]. MAR07834, encoded by SLC25A19.
- ADP [mitochondria] + dCTP [cytosol] → ADP [cytosol] + dCTP [mitochondria]. MAR07845, encoded by SLC25A19.
- ATP [mitochondria] + dCTP [cytosol] → ATP [cytosol] + dCTP [mitochondria]. MAR07846, encoded by SLC25A19.
- 10-formyl-THF-glu(5) [mitochondria] → 10-formyl-THF-glu(5) [cytosol]. MAR07914, no gene assigned. Closed in the default model.
- 10-formyl-THF-glu(5) [cytosol] → 10-formyl-THF-glu(5) [lysosome]. MAR07915, no gene assigned. Closed in the default model.
- 10-formyl-THF-glu(6) [mitochondria] → 10-formyl-THF-glu(6) [cytosol]. MAR07917, no gene assigned. Closed in the default model.
- 10-formyl-THF-glu(6) [cytosol] → 10-formyl-THF-glu(6) [lysosome]. MAR07918, no gene assigned. Closed in the default model.
- 10-formyl-THF-glu(7) [mitochondria] → 10-formyl-THF-glu(7) [cytosol]. MAR07923, no gene assigned.
- 10-formyl-THF-glu(7) [cytosol] → 10-formyl-THF-glu(7) [lysosome]. MAR07924, no gene assigned.
- vitamin D2 [cytosol] ⇌ vitamin D2 [mitochondria]. MAR07995, no gene assigned.
- 25-hydroxyvitamin D2 [cytosol] ⇌ 25-hydroxyvitamin D2 [mitochondria]. MAR07998, no gene assigned.
- (24R)-24,25-dihydroxycalciol [mitochondria] → (24R)-24,25-dihydroxycalciol [cytosol]. MAR08000, no gene assigned. Closed in the default model.
- (24R)-24,25-dihydroxycalciol [cytosol] → (24R)-24,25-dihydroxycalciol [extracellular]. MAR08007, no gene assigned. Closed in the default model.
- 24R,25-dihyoxyvitamin D2 [mitochondria] → 24R,25-dihyoxyvitamin D2 [cytosol]. MAR08001, no gene assigned. Closed in the default model.
- 24R,25-dihyoxyvitamin D2 [cytosol] → 24R,25-dihyoxyvitamin D2 [extracellular]. MAR08002, no gene assigned. Closed in the default model.
- calcidiol [cytosol] ⇌ calcidiol [mitochondria]. MAR08009, no gene assigned.
- L-3-amino-isobutanoate [mitochondria] → L-3-amino-isobutanoate [cytosol]. MAR08089, encoded by ABAT.
- L-3-amino-isobutanoate [cytosol] → L-3-amino-isobutanoate [extracellular]. MAR08090, no gene assigned. Closed in the default model.
- L-3-amino-isobutanoate [extracellular] + 2 Na+ [extracellular] → L-3-amino-isobutanoate [cytosol] + 2 Na+ [cytosol]. 3-Amino-Isobutyrate Transport, Sodium Symport, no gene assigned. PMID 21501141, 15058382, 18195088. Closed in the default model.
- H+ [extracellular] + L-3-amino-isobutanoate [extracellular] ⇌ H+ [cytosol] + L-3-amino-isobutanoate [cytosol]. 3-Amino-Isobutyrate Transport, Proton Symport, no gene assigned. PMID 21501141, 15058382, 18195088.
- pentaglutamyl-folate(THF) [mitochondria] → pentaglutamyl-folate(THF) [cytosol]. MAR08120, no gene assigned. Closed in the default model.
- pentaglutamyl-folate(THF) [cytosol] → pentaglutamyl-folate(THF) [lysosome]. MAR08119, no gene assigned. Closed in the default model.
- hexaglutamyl-folate(DHF) [mitochondria] → hexaglutamyl-folate(DHF) [cytosol]. MAR08122, no gene assigned. Closed in the default model.
- hexaglutamyl-folate(DHF) [cytosol] → hexaglutamyl-folate(DHF) [lysosome]. MAR08121, no gene assigned. Closed in the default model.
- hexaglutamyl-folate(THF) [mitochondria] → hexaglutamyl-folate(THF) [cytosol]. MAR08124, no gene assigned. Closed in the default model.
- hexaglutamyl-folate(THF) [cytosol] → hexaglutamyl-folate(THF) [lysosome]. MAR08123, no gene assigned. Closed in the default model.
- heptaglutamyl-folate(DHF) [mitochondria] → heptaglutamyl-folate(DHF) [cytosol]. MAR08126, no gene assigned.
- heptaglutamyl-folate(DHF) [cytosol] → heptaglutamyl-folate(DHF) [lysosome]. MAR08125, no gene assigned.
- heptaglutamyl-folate(THF) [mitochondria] → heptaglutamyl-folate(THF) [cytosol]. MAR08128, no gene assigned. Closed in the default model.
- heptaglutamyl-folate(THF) [cytosol] → heptaglutamyl-folate(THF) [lysosome]. MAR08127, no gene assigned.
- acetaldehyde [cytosol] ⇌ acetaldehyde [mitochondria]. MAR08356, no gene assigned.
- O2- [cytosol] ⇌ O2- [mitochondria]. MAR08411, no gene assigned.
- lactaldehyde [cytosol] ⇌ lactaldehyde [mitochondria]. MAR08505, no gene assigned.
- (R)-S-lactoylglutathione [cytosol] ⇌ (R)-S-lactoylglutathione [mitochondria]. MAR08510, no gene assigned.
- indole-3-acetaldehyde [cytosol] ⇌ indole-3-acetaldehyde [mitochondria]. MAR08562, no gene assigned.
- cob(II)alamin [cytosol] → cob(II)alamin [mitochondria]. MAR08614, encoded by MMAA.
- N-acetyl-L-aspartate [mitochondria] → N-acetyl-L-aspartate [cytosol]. MAR08627, no gene assigned. Closed in the default model.
- 3 Na+ [cytosol] + N-acetyl-L-aspartate [cytosol] → 3 Na+ [extracellular] + N-acetyl-L-aspartate [extracellular]. Transport of N-Acetyl-L-Aspartate, no gene assigned. PMID 15836629. Closed in the default model.
- corticosterone [cytosol] → corticosterone [mitochondria]. MAR08680, no gene assigned. Closed in the default model.
- hydroxypyruvate [cytosol] ⇌ hydroxypyruvate [mitochondria]. MAR08776, no gene assigned.
- thiocyanate [mitochondria] → thiocyanate [cytosol]. MAR08848, no gene assigned.
- thiocyanate [cytosol] ⇌ thiocyanate [extracellular]. MAR06514, no gene assigned.
- itaconate [cytosol] → itaconate [mitochondria]. MAR09174, no gene assigned. Closed in the default model.
- agmatine [cytosol] → agmatine [mitochondria]. MAR09194, no gene assigned. Closed in the default model.
- glycolate [mitochondria] ⇌ glycolate [cytosol]. MAR09675, no gene assigned.
- glycolate [cytosol] → glycolate [peroxisome]. MAR07705, no gene assigned. Closed in the default model.
- glycolate [cytosol] ⇌ glycolate [extracellular]. Diffusion of Glycolate, no gene assigned.
- indoleacetate [mitochondria] ⇌ indoleacetate [cytosol]. MAR09676, no gene assigned.
- indoleacetate [cytosol] ⇌ indoleacetate [extracellular]. Transport of Indole-3-Acetate, no gene assigned.
- L-1-pyrroline-3-hydroxy-5-carboxylate [mitochondria] ⇌ L-1-pyrroline-3-hydroxy-5-carboxylate [cytosol]. MAR09677, no gene assigned.
- 20-COOH-LTB4 [cytosol] → 20-COOH-LTB4 [peroxisome]. MAR01135, no gene assigned. Closed in the default model.
- 5-oxo-6-trans-LTB4 [cytosol] ⇌ 5-oxo-6-trans-LTB4 [peroxisome]. MAR01144, no gene assigned.
- 3-oxo-10(R)-hydroxy-octadeca-(6E,8E,12Z)-trienoate [cytosol] ⇌ 3-oxo-10(R)-hydroxy-octadeca-(6E,8E,12Z)-trienoate [peroxisome]. MAR01172, no gene assigned.
- 5-oxo-(6E)-12-epi-LTB4 [cytosol] ⇌ 5-oxo-(6E)-12-epi-LTB4 [peroxisome]. MAR01188, no gene assigned.
- 3-oxo-10(S)-hydroxy-octadeca-(6E,8E,12Z)-trienoate [cytosol] ⇌ 3-oxo-10(S)-hydroxy-octadeca-(6E,8E,12Z)-trienoate [peroxisome]. MAR01214, no gene assigned.
- 20-COOH-10,11-dihydro-LTB4 [cytosol] ⇌ 20-COOH-10,11-dihydro-LTB4 [peroxisome]. MAR01242, no gene assigned.
- 10,11-dihydro-LTB4-CoA [cytosol] → 10,11-dihydro-LTB4-CoA [peroxisome]. MAR01268, no gene assigned. Closed in the default model.
- 10,11-dihydro-12-epi-LTB4 [cytosol] ⇌ 10,11-dihydro-12-epi-LTB4 [peroxisome]. MAR01283, no gene assigned.
- (R)-mevalonate [cytosol] ⇌ (R)-mevalonate [peroxisome]. MAR01443, encoded by SLC16A1. PMID 17180682.
- estrone-2,3-quinone [cytosol] ⇌ estrone-2,3-quinone [peroxisome]. MAR02067, no gene assigned.
- estrone-3,4-quinone [cytosol] ⇌ estrone-3,4-quinone [peroxisome]. MAR02082, no gene assigned.
- 17beta-estradiol-3,4-quinone [cytosol] ⇌ 17beta-estradiol-3,4-quinone [peroxisome]. MAR02093, no gene assigned.
- 17beta-estradiol-2,3-quinone [cytosol] ⇌ 17beta-estradiol-2,3-quinone [peroxisome]. MAR02104, no gene assigned.
- (6Z,9Z,12Z,15Z,18Z)-tetracosapentaenoyl-CoA [cytosol] ⇌ (6Z,9Z,12Z,15Z,18Z)-tetracosapentaenoyl-CoA [peroxisome]. MAR02407, encoded by ABCD1.
- (6Z,9Z,12Z,15Z,18Z,21Z)-tetracosahexaenoyl-CoA [cytosol] ⇌ (6Z,9Z,12Z,15Z,18Z,21Z)-tetracosahexaenoyl-CoA [peroxisome]. MAR02509, encoded by ABCD1.
- 5-oxo-EPE [cytosol] ⇌ 5-oxo-EPE [peroxisome]. MAR02547, no gene assigned.
- ATP [cytosol] + H2O [cytosol] + propanoyl-CoA [cytosol] → ADP [cytosol] + H+ [cytosol] + Pi [cytosol] + propanoyl-CoA [peroxisome]. MAR03008, encoded by IDH3G or PDZD4 or ABCD1 or SLC6A8 or PNCK or DUSP9 or SSR4 or SRPK3 or BCAP31 or PLXNB3 or L1CAM. PMID 18619829. Closed in the default model.
- (13Z)-eicosenoyl-CoA [cytosol] + ATP [cytosol] + H2O [cytosol] → (13Z)-eicosenoyl-CoA [peroxisome] + ADP [cytosol] + H+ [cytosol] + Pi [cytosol]. MAR03017, encoded by IDH3G or PDZD4 or ABCD1 or SLC6A8 or PNCK or DUSP9 or SSR4 or SRPK3 or BCAP31 or PLXNB3 or L1CAM. PMID 18619829.
- tricosanoyl-CoA [cytosol] ⇌ tricosanoyl-CoA [peroxisome]. MAR03018, encoded by ABCD1.
- (15Z)-tetracosenoyl-CoA [cytosol] → (15Z)-tetracosenoyl-CoA [peroxisome]. MAR03020, encoded by ABCD1.
- 12,15,18,21-tetracosatetraenoyl-CoA [cytosol] ⇌ 12,15,18,21-tetracosatetraenoyl-CoA [peroxisome]. MAR03021, encoded by ABCD1.
- hexacosanoyl-CoA [cytosol] ⇌ hexacosanoyl-CoA [peroxisome]. MAR03022, encoded by ABCD1. PMID 18757502.
- hexacosenoyl-CoA [cytosol] → hexacosenoyl-CoA [peroxisome]. MAR03023, encoded by ABCD1.
- (9Z,12Z,15Z,18Z,21Z)-tetracosapentaenoyl-CoA [cytosol] ⇌ (9Z,12Z,15Z,18Z,21Z)-tetracosapentaenoyl-CoA [peroxisome]. MAR03024, encoded by ABCD1.
- (9Z,12Z,15Z,18Z)-tetracosatetraenoyl-CoA [cytosol] ⇌ (9Z,12Z,15Z,18Z)-tetracosatetraenoyl-CoA [peroxisome]. MAR03025, encoded by ABCD1.
- AMP [peroxisome] + ATP [cytosol] → AMP [cytosol] + ATP [peroxisome]. MAR03473, encoded by SLC25A17. PMID 16756494, 9874197, 12445829, 14598172, 18406340, 9759482.
- H2O2 [cytosol] ⇌ H2O2 [peroxisome]. MAR03947, no gene assigned.
- isopentenyl-pPP [cytosol] ⇌ isopentenyl-pPP [peroxisome]. MAR03948, no gene assigned.
- hydroxypyruvate [cytosol] → hydroxypyruvate [peroxisome]. MAR04469, no gene assigned. Closed in the default model.
- H2O [cytosol] → H2O [peroxisome]. MAR04890, no gene assigned. PMID 3888072, 4684694. Closed in the default model.
- O2 [cytosol] ⇌ O2 [peroxisome]. MAR04900, no gene assigned.
- ADP [cytosol] + ATP [peroxisome] ⇌ ADP [peroxisome] + ATP [cytosol]. MAR04908, encoded by NME1-NME2 or NME3 or NME4 or NME5 or NME7 or AK9 or NME6 or NME1 or NME2. PMID 1459, 18406340, 8132483, 14598172.
- CoA [cytosol] → CoA [peroxisome]. MAR04915, no gene assigned. PMID 14598172. Closed in the default model.
- CO2 [cytosol] ⇌ CO2 [peroxisome]. MAR04924, no gene assigned. PMID 3888072, 911815.
- formyl-CoA [cytosol] ⇌ formyl-CoA [peroxisome]. MAR04945, no gene assigned. PMID 11300510, 16171773, 18288723, 3768436, 911815.
- H+ [cytosol] + Pi [cytosol] → H+ [peroxisome] + Pi [peroxisome]. MAR05344, no gene assigned. PMID 8691743. Closed in the default model.
- PPi [cytosol] ⇌ PPi [peroxisome]. MAR05346, no gene assigned. PMID 3031070, 6253473.
- propanoyl-CoA [cytosol] → propanoyl-CoA [peroxisome]. MAR05362, no gene assigned. Closed in the default model.
- Na+ [cytosol] → Na+ [peroxisome]. MAR05453, no gene assigned. Closed in the default model.
- acylglycerone-phosphate [cytosol] ⇌ acylglycerone-phosphate [peroxisome]. MAR07590, no gene assigned.
- alkyl-glycerone-3-phosphate [cytosol] ⇌ alkyl-glycerone-3-phosphate [peroxisome]. MAR07596, no gene assigned.
- glyoxalate [cytosol] → glyoxalate [peroxisome]. MAR07707, no gene assigned. Closed in the default model.
- NAD+ [peroxisome] → NAD+ [cytosol]. MAR07771, no gene assigned. Closed in the default model.
- NADH [cytosol] → NADH [peroxisome]. MAR07775, no gene assigned. Closed in the default model.
- NADP+ [peroxisome] → NADP+ [cytosol]. MAR07777, no gene assigned.
- NADPH [cytosol] → NADPH [peroxisome]. MAR07779, no gene assigned.
- ADP [cytosol] → ADP [peroxisome]. MAR07782, no gene assigned. Closed in the default model.
- AMP [cytosol] → AMP [peroxisome]. MAR07783, no gene assigned. Closed in the default model.
- ATP [cytosol] → ATP [peroxisome]. MAR07785, no gene assigned. Closed in the default model.
- FADH2 [cytosol] → FADH2 [peroxisome]. MAR07788, no gene assigned. Closed in the default model.
- FAD [cytosol] → FAD [peroxisome]. MAR07790, no gene assigned. Closed in the default model.
- 1-piperideine-6-carboxylate [cytosol] → 1-piperideine-6-carboxylate [peroxisome]. MAR08020, no gene assigned. Closed in the default model.
- acetaldehyde [cytosol] ⇌ acetaldehyde [peroxisome]. MAR08359, no gene assigned.
- O2- [cytosol] ⇌ O2- [peroxisome]. MAR08414, no gene assigned.
- hypoxanthine [cytosol] → hypoxanthine [peroxisome]. MAR08754, no gene assigned. Closed in the default model.
- ethanol [cytosol] ⇌ ethanol [peroxisome]. MAR08756, no gene assigned.
- urate [peroxisome] → urate [cytosol]. MAR08860, no gene assigned. Closed in the default model.
- NH3 [cytosol] ⇌ NH3 [peroxisome]. MAR08926, no gene assigned.
- D-arginine [cytosol] ⇌ D-arginine [peroxisome]. MAR09181, no gene assigned.
- acetate [peroxisome] → acetate [cytosol]. MAR09679, no gene assigned. Closed in the default model.
- OAA [peroxisome] ⇌ OAA [cytosol]. MAR09680, no gene assigned.
- H+ [cytosol] + OAA [cytosol] → H+ [extracellular] + OAA [extracellular]. Transport of Oxaloacetate, Proton Symport, no gene assigned. PMID 10722937. Closed in the default model.
- acetyl-CoA [cytosol] ⇌ acetyl-CoA [nucleus]. MAR01090, no gene assigned.
- H+ [cytosol] ⇌ H+ [nucleus]. MAR01095, no gene assigned.
- deamido-NAD [cytosol] ⇌ deamido-NAD [nucleus]. MAR04274, no gene assigned.
- NH3 [cytosol] ⇌ NH3 [nucleus]. MAR04277, no gene assigned.
- CMP-N-acetylneuraminate [cytosol] ⇌ CMP-N-acetylneuraminate [nucleus]. MAR04535, encoded by SLC35A1.
- H2O [cytosol] ⇌ H2O [nucleus]. MAR04893, no gene assigned.
- O2 [cytosol] ⇌ O2 [nucleus]. MAR04904, no gene assigned.
- CoA [cytosol] ⇌ CoA [nucleus]. MAR04916, no gene assigned. PMID 14598172.
- PPi [cytosol] ⇌ PPi [nucleus]. MAR05422, no gene assigned.
- CTP [cytosol] ⇌ CTP [nucleus]. MAR05423, no gene assigned.
- thioredoxin [cytosol] ⇌ thioredoxin [nucleus]. MAR06617, no gene assigned.
- oxidized thioredoxin [cytosol] ⇌ oxidized thioredoxin [nucleus]. MAR06619, no gene assigned.
- 5-pp-inspP5 [cytosol] ⇌ 5-pp-inspP5 [nucleus]. MAR07653, no gene assigned.
- biocytin [cytosol] ⇌ biocytin [nucleus]. MAR07664, no gene assigned.
- AMP [cytosol] ⇌ AMP [nucleus]. MAR07712, no gene assigned.
- H2O2 [cytosol] ⇌ H2O2 [nucleus]. MAR07763, no gene assigned.
- Pi [cytosol] ⇌ Pi [nucleus]. MAR07764, no gene assigned.
- SAM [cytosol] ⇌ SAM [nucleus]. MAR07765, no gene assigned.
- SAH [cytosol] ⇌ SAH [nucleus]. MAR07767, no gene assigned.
- NAD+ [cytosol] ⇌ NAD+ [nucleus]. MAR07773, no gene assigned.
- ATP [cytosol] ⇌ ATP [nucleus]. MAR07786, no gene assigned.
- GTP [cytosol] ⇌ GTP [nucleus]. MAR07792, no gene assigned.
- ITP [cytosol] ⇌ ITP [nucleus]. MAR07795, no gene assigned.
- UTP [cytosol] ⇌ UTP [nucleus]. MAR07796, encoded by (NUP160 and NUP133 and NUP37 and NUP98 and NUP107 and NUP43 and NUP85) or NUP50 or NUP188 or NUP93 or NUP88 or NUP155 or NUP153 or NUP214 or NUP210 or NUP42 or NUP54 or NUP58 or NUP210L or RANBP2 or NUP205 or NUP35 or NUP62CL or NUP62 or LENG9.
- dITP [cytosol] ⇌ dITP [nucleus]. MAR07855, no gene assigned.
- dTTP [cytosol] → dTTP [nucleus]. MAR07857, no gene assigned. Closed in the default model.
- dCTP [cytosol] ⇌ dCTP [nucleus]. MAR07860, no gene assigned.
- dIDP [cytosol] ⇌ dIDP [nucleus]. MAR07877, no gene assigned.
- [protein]-L-lysine [cytosol] → [protein]-L-lysine [nucleus]. MAR08024, no gene assigned. Closed in the default model.
- [protein]-N6,N6,N6-trimethyl-L-lysine [nucleus] → [protein]-N6,N6,N6-trimethyl-L-lysine [endoplasmic reticulum]. MAR08028, no gene assigned.
- cGMP [cytosol] → cGMP [nucleus]. MAR08082, no gene assigned. Closed in the default model.
- O2- [cytosol] ⇌ O2- [nucleus]. MAR08412, no gene assigned.
- DNA [cytosol] ⇌ DNA [nucleus]. MAR08639, encoded by NUP160 and TPR and NDC1 and NUP133 and NUP37 and SEH1L and NUP50 and AAAS and NUP188 and RAE1 and NUP93 and NUP88 and NUP98 and NUP107 and NUP155 and GLE1 and NUP43 and NUP153 and NUP85 and NUP214 and NUP210 and NUP42 and NUP54 and NUP58 and RANBP2 and AHCTF1 and NUP205 and SEC13 and DDX19B and NUP35 and POM121 and NUP62.
- nicotinamide D-ribonucleotide [cytosol] ⇌ nicotinamide D-ribonucleotide [nucleus]. MAR08789, no gene assigned.
- phosphatidylinositol-4,5-bisphosphate [cytosol] → phosphatidylinositol-4,5-bisphosphate [nucleus]. MAR08837, no gene assigned. Closed in the default model.
- 1-phosphatidyl-1D-myo-inositol-4-phosphate [cytosol] → 1-phosphatidyl-1D-myo-inositol-4-phosphate [nucleus]. MAR08838, no gene assigned. Closed in the default model.
- 1D-myo-inositol-1,3,4,5,6-pentakisphosphate [cytosol] ⇌ 1D-myo-inositol-1,3,4,5,6-pentakisphosphate [nucleus]. MAR08839, no gene assigned.
- 1D-myo-inositol-1,3,4,6-tetrakisphosphate [cytosol] ⇌ 1D-myo-inositol-1,3,4,6-tetrakisphosphate [nucleus]. MAR08840, no gene assigned.
- 1D-myo-inositol-1,4-bisphosphate [cytosol] ⇌ 1D-myo-inositol-1,4-bisphosphate [nucleus]. MAR08841, no gene assigned.
- inositol-1-phosphate [cytosol] ⇌ inositol-1-phosphate [nucleus]. MAR08842, no gene assigned.
- myo-inositol-hexakisphosphate [cytosol] ⇌ myo-inositol-hexakisphosphate [nucleus]. MAR08843, no gene assigned.
- 1D-myo-inositol-bisdiphosphate-tetrakisphosphate [cytosol] ⇌ 1D-myo-inositol-bisdiphosphate-tetrakisphosphate [nucleus]. MAR08844, no gene assigned.
- triphosphate [cytosol] ⇌ triphosphate [nucleus]. MAR08845, no gene assigned.
- IDP [cytosol] ⇌ IDP [nucleus]. MAR08909, no gene assigned.
- tetrahydrobiopterin [nucleus] ⇌ tetrahydrobiopterin [cytosol]. MAR09673, no gene assigned.
- tetrahydrobiopterin [cytosol] ⇌ tetrahydrobiopterin [extracellular]. Transport of 5,6,7,8-Tetrahydrobiopterin, no gene assigned. PMID 24870542.
- 1,2-diacylglycerol-LD-TAG pool [nucleus] → 1,2-diacylglycerol-LD-TAG pool [cytosol]. MAR09674, no gene assigned. Closed in the default model.